AAA028I14 (joshamilton/Hamilton_acI_2017): Porphyrin and chlorophyll metabolism
Organism: an organism or community that the file does not name
3 reactions and 3 genes.
The model file names no subsystems; reactions are grouped by the subsystem or pathway that their identifiers have in BiGG, VMH, KEGG or MetaCyc, so a group may be only a fragment of its pathway.

reaction | equation | compartment | EC | gene rule | PMID
rxn01629_c: (S)-4-Amino-5-oxopentanoate 4,5-aminomutase | 5-Aminolevulinate <=> L-Glutamate1-semialdehyde | cytosol | 5.4.3.8 | AAA028I14_CDS_1002 | -
rxn06937_c: L-Glutamate:tRNA(Glu) ligase (AMP-forming) | L-Glutamate + tRNA-Glu => L-Glutamyl-tRNA-Glu | cytosol | 6.1.1.17, 6.1.1.24 | AAA028I14_CDS_1526 | -
rxn02303_c: Coproporphyrinogen:oxygen oxidoreductase(decarboxylating) | CoproporphyrinogenIII <=> ProtoporphyrinogenIX | cytosol | 1.3.3.3 | AAA028I14_CDS_1535 | -